Pentose phosphate pathway in an organism or community that the file does not name
Subsystem of PSTv6 (gregmedlock/psy_recon), a genome-scale metabolic model of an organism or community that the file does not name. It holds 5 reactions and 5 genes.

reaction | equation | compartment | EC | gene rule | PMID
rxn13834_c: glucose 1-dehydrogenase (NADP) extracellular | NADP [cytosol] + D-Glucose [extracellular space] → Gluconolactone [extracellular space] + H+ [cytosol] + NADPH [cytosol] | several | - | PSPTO_4196 | - Closed in the default model.
rJB00279_c: gluconate 2-dehydrogenase | 2-Dehydro-D-gluconate [extracellular space] + NADH [cytosol] + H+ [cytosol] ⇌ GLCN [extracellular space] + NAD [cytosol] | several | 1.1.1.215 | PSPTO_1215 | -
rxn01200_c: transketolase | Sedoheptulose7-phosphate + Glyceraldehyde3-phosphate ⇌ D-Xylulose5-phosphate + ribose-5-phosphate | cytosol | 2.2.1.1 | PSPTO_0385 | -
rxn00777_c: ribose-5-phosphate isomerase | ribose-5-phosphate ⇌ D-Ribulose5-phosphate | cytosol | 5.3.1.6 | PSPTO_5289 | -
rxn01116_c: ribulose 5-phosphate 3-epimerase | D-Ribulose5-phosphate ⇌ D-Xylulose5-phosphate | cytosol | 5.1.3.1 | PSPTO_0566 | -